Beta-alanine metabolism in Acinetobacter baumannii OIFC338
Subsystem of AGORA2 Acinetobacter baumannii OIFC338, a genome-scale metabolic model of Acinetobacter baumannii OIFC338, version 2.01. It holds 5 reactions and 11 genes.

1. Aminobutyraldehyde Dehydrogenase (ABUTD), EC 1.2.1.-, 1.2.1.19, 1.2.1.3
   4-Aminobutanal + H2O + NAD+ -> 4-Aminobutanoate + 2 H+ + NADH  (cytosol)
   Genes: (ACIN7338_RS23055 or ACIN7338_RS09135 or ACIN7338_RS20265 or ACIN7338_RS19290 or ACIN7338_RS23290 or ACIN7338_RS21115 or ACIN7338_RS11765 or ACIN7338_RS11210) or ACIN7338_RS22610

2. 4-Aminobutyraldehyde:nad[c]+ oxidoreductase (ABUTR), EC 1.2.1.3
   4-Aminobutanal + H2O + NADP+ <-> 4-Aminobutanoate + 2 H+ + NADPH  (cytosol)
   Genes: ACIN7338_RS21115 or ACIN7338_RS23290 or ACIN7338_RS11210 or ACIN7338_RS11765 or ACIN7338_RS20265 or ACIN7338_RS09135 or ACIN7338_RS23055 or ACIN7338_RS19290

3. Aspartate 1-Decarboxylase (ASP1DC), EC 4.1.1.11, 4.1.1.15
   L-aspartate + H+ -> beta-alanine + CO2  (cytosol)
   Genes: 903934.3.3494.peg

4. B-alanine-pyruvate aminotransferase (APATr), EC 2.6.1.18
   beta-alanine + Pyruvate <-> L-alanine + 3-oxopropanoate  (cytosol)
   Genes: ACIN7338_RS24270

5. Beta-Aminopropion Aldehyde:NAD+ Oxidoreductase (BAMPPALDOX)
   beta-Aminopropion aldehyde + H2O + NAD+ -> beta-alanine + 2 H+ + NADH  (cytosol)
   Genes: ACIN7338_RS19290 or ACIN7338_RS23055 or ACIN7338_RS09135 or ACIN7338_RS20265 or ACIN7338_RS11765 or ACIN7338_RS11210 or ACIN7338_RS23290 or ACIN7338_RS21115

Genes: ACIN7338_RS23055, ACIN7338_RS09135, ACIN7338_RS20265, ACIN7338_RS19290, ACIN7338_RS23290, ACIN7338_RS21115, ACIN7338_RS11765, ACIN7338_RS11210, ACIN7338_RS22610, ACIN7338_RS24270, 903934.3.3494.peg